Pathway: Valine, leucine and isoleucine biosynthesis - Candidatus Carsonella ruddii PC
KEGG pathway crv00290
Organism: Candidatus Carsonella ruddii PC (Prokaryotes > Bacteria > other Gammaproteobacteria > Carsonella)
The steps and any description are KEGG's general ones. This genome's genes are matched to them by orthology.
Class: Metabolism > Amino acid metabolism

Leucine biosynthesis, 2-oxoisovalerate => 2-oxoisocaproate (module M00432, complete in this genome):
Step 1: 3-Methyl-2-oxobutanoic acid + Acetyl-CoA => alpha-Isopropylmalate. alpha-Isopropylmalate + CoA <=> Acetyl-CoA + 3-Methyl-2-oxobutanoic acid + H2O (R01213, EC 2.3.3.13). Catalysed by 2-isopropylmalate synthase: leuA (A357_095).
Step 2: alpha-Isopropylmalate <=> (2R,3S)-3-Isopropylmalate. alpha-Isopropylmalate <=> 2-Isopropylmaleate + H2O (R03968, EC 4.2.1.33). Catalysed by 3-isopropylmalate/(R)-2-methylmalate dehydratase large subunit: leuC (A357_097); 3-isopropylmalate/(R)-2-methylmalate dehydratase small subunit: leuD (A357_098). Then: (2R,3S)-3-Isopropylmalate <=> 2-Isopropylmaleate + H2O (R04001, EC 4.2.1.33). Catalysed by 3-isopropylmalate/(R)-2-methylmalate dehydratase large subunit: leuC; 3-isopropylmalate/(R)-2-methylmalate dehydratase small subunit: leuD.
Step 3: (2R,3S)-3-Isopropylmalate => 4-Methyl-2-oxopentanoate. (2R,3S)-3-Isopropylmalate + NAD+ <=> (2S)-2-Isopropyl-3-oxosuccinate + NADH + H+ (R04426, EC 1.1.1.85). Catalysed by 3-isopropylmalate dehydrogenase: leuB (A357_099). Then: 4-Methyl-2-oxopentanoate + CO2 <=> (2S)-2-Isopropyl-3-oxosuccinate (R01652). Non-enzymatic.

Valine/isoleucine biosynthesis, pyruvate => valine / 2-oxobutanoate => isoleucine (module M00019, partly present):
Step 1: Pyruvate => (S)-2-Acetolactate. (S)-2-Acetolactate + CO2 <=> 2 Pyruvate (R00226, EC 2.2.1.6). Catalysed by acetolactate synthase I/II/III large subunit: ilvI (A357_0155).
Step 2: (S)-2-Acetolactate <=> 3-Hydroxy-3-methyl-2-oxobutanoic acid (R05071, EC 1.1.1.86). Catalysed by ketol-acid reductoisomerase: ilvC (A357_0153).
Step 3: 3-Hydroxy-3-methyl-2-oxobutanoic acid <=> (R)-2,3-Dihydroxy-3-methylbutanoate. (R)-2,3-Dihydroxy-3-methylbutanoate + NADP+ <=> 3-Hydroxy-3-methyl-2-oxobutanoic acid + NADPH + H+ (R04440, EC 1.1.1.86). Catalysed by ketol-acid reductoisomerase: ilvC.
  Alternative to steps 2-3: (S)-2-Acetolactate => (R)-2,3-Dihydroxy-3-methylbutanoate. (R)-2,3-Dihydroxy-3-methylbutanoate + NADP+ <=> (S)-2-Acetolactate + NADPH + H+ (R04439, EC 1.1.1.86). Catalysed by ketol-acid reductoisomerase: ilvC.
Step 4: (R)-2,3-Dihydroxy-3-methylbutanoate => 3-Methyl-2-oxobutanoic acid. (R)-2,3-Dihydroxy-3-methylbutanoate <=> 3-Methyl-2-oxobutanoic acid + H2O (R04441, EC 4.2.1.9). Catalysed by dihydroxy-acid dehydratase: ilvD (A357_030).
Step 5: 3-Methyl-2-oxobutanoic acid => L-Valine. L-Valine + 2-Oxoglutarate <=> 3-Methyl-2-oxobutanoic acid + L-Glutamate (R01214, EC 2.6.1.42). Catalysed by branched-chain amino acid aminotransferase: ilvE (A357_0203).
Step 6: New starting compound: 2-Oxobutanoate => (S)-2-Aceto-2-hydroxybutanoate. Pyruvate + 2-Oxobutanoate <=> (S)-2-Aceto-2-hydroxybutanoate + CO2 (R08648, EC 2.2.1.6). Catalysed by acetolactate synthase I/II/III large subunit: ilvI.
Step 7: (S)-2-Aceto-2-hydroxybutanoate <=> (R)-3-Hydroxy-3-methyl-2-oxopentanoate (R05069, EC 1.1.1.86). Catalysed by ketol-acid reductoisomerase: ilvC.
Step 8: (R)-3-Hydroxy-3-methyl-2-oxopentanoate <=> (R)-2,3-Dihydroxy-3-methylpentanoate. (R)-2,3-Dihydroxy-3-methylpentanoate + NADP+ <=> (R)-3-Hydroxy-3-methyl-2-oxopentanoate + NADPH + H+ (R05068, EC 1.1.1.86). Catalysed by ketol-acid reductoisomerase: ilvC.
Step 9: (R)-2,3-Dihydroxy-3-methylpentanoate => (S)-3-Methyl-2-oxopentanoic acid. (R)-2,3-Dihydroxy-3-methylpentanoate <=> (S)-3-Methyl-2-oxopentanoic acid + H2O (R05070, EC 4.2.1.9). Catalysed by dihydroxy-acid dehydratase: ilvD.
Step 10: (S)-3-Methyl-2-oxopentanoic acid => L-Isoleucine. L-Isoleucine + 2-Oxoglutarate <=> (S)-3-Methyl-2-oxopentanoic acid + L-Glutamate (R02199, EC 2.6.1.42). Catalysed by branched-chain amino acid aminotransferase: ilvE.

Isoleucine biosynthesis, pyruvate => 2-oxobutanoate (module M00535, partly present):
Step 1: Pyruvate => (R)-2-Methylmalate. Reaction R07399. No gene is listed for this step.
Step 2: (R)-2-Methylmalate => 2-Methylmaleate. (R)-2-Methylmalate <=> 2-Methylmaleate + H2O (R03896, EC 4.2.1.35). Catalysed by 3-isopropylmalate/(R)-2-methylmalate dehydratase large subunit: leuC; 3-isopropylmalate/(R)-2-methylmalate dehydratase small subunit: leuD.
Step 3: 2-Methylmaleate => D-erythro-3-Methylmalate. 2-Methylmaleate + H2O <=> D-erythro-3-Methylmalate (R03898, EC 4.2.1.35). Catalysed by 3-isopropylmalate/(R)-2-methylmalate dehydratase large subunit: leuC; 3-isopropylmalate/(R)-2-methylmalate dehydratase small subunit: leuD.
Step 4: D-erythro-3-Methylmalate => 2-Oxobutanoate. 2-Oxobutanoate + CO2 + NADH + H+ <=> D-erythro-3-Methylmalate + NAD+ (R00994, EC 1.1.1.85). Catalysed by 3-isopropylmalate dehydrogenase: leuB.

Further reactions:
  L-Leucine <=> 4-Methyl-2-oxopentanoate. L-Leucine + 2-Oxoglutarate <=> 4-Methyl-2-oxopentanoate + L-Glutamate (R01090, EC 2.6.1.42). Catalysed by branched-chain amino acid aminotransferase: ilvE.

Modules complete in this genome:
  Leucine biosynthesis, 2-oxoisovalerate => 2-oxoisocaproate (M00432)
